De Novo Triacylglycerol Biosynthesis TG(20:0/18:0/i-16:0) (SMP0033740, PW034642)

Organism: Homo sapiens
Category: Metabolic

Description
A triglyceride (TG, triacylglycerol, TAG, or triacylglyceride) is an ester derived from glycerol and three fatty acids. Triglycerides are the main constituents of body fat in humans and other animals, as well as vegetable fat. They are also present in the blood to enable the bidirectional transference of adipose fat and blood glucose from the liver, and are a major component of human skin oils. (Wikipedia) De novo biosynthesis of triglycerides is also known as the phosphatidic acid pathway, and it is mainly associated with the liver and adipose tissue. All membrane-localized enzymes are coloured dark green in the image. First, dihydroxyacetone phosphate (or glycerone phosphate) from glycolysis is used by the cytosolic enzyme glycerol-3-phosphate dehydrogenase [NAD(+)] to synthesize sn-glycerol 3-phosphate. Second, the mitochondrial outer membrane enzyme glycerol-3-phosphate acyltransferase esterifies an acyl-group to the sn-1 position of sn-glycerol 3-phosphate to form 1-acyl-sn-glycerol 3-phosphate (lysophosphatidic acid or LPA). The next three steps are localized to the endoplasmic reticulum membrane. The enzyme 1-acyl-sn-glycerol-3-phosphate acyltransferase converts LPA into phosphatidic acid (1,2-diacyl-sn-glycerol 3-phosphate) by esterifying an acyl-group to the sn-2 position of the glycerol backbone. Next, magnesium-dependent phosphatidate phosphatase catalyzes the conversion of phosphatidic acid into diacylglycerol. Last, the enzyme diacylglycerol O-acyltransferase synthesizes triacylglycerol from diacylglycerol and a fatty acyl-CoA.

Proteins
Glycerol-3-phosphate acyltransferase 1, mitochondrial (GPAM, Q9HCL2); Glycerol-3-phosphate dehydrogenase [NAD(+)], cytoplasmic (GPD1, P21695); 1-acyl-sn-glycerol-3-phosphate acyltransferase alpha (AGPAT1, Q99943); Diacylglycerol O-acyltransferase 1 (DGAT1, O75907); Phosphatidate phosphatase LPIN1 (LPIN1, Q14693)

Metabolites
Coenzyme A; DG(20:0/18:0/0:0); Dihydroxyacetone phosphate; Eicosanoyl-CoA; Glycerol 3-phosphate; Hydrogen Ion; Isohexadecanoyl-CoA; LPA(20:0/0:0); NAD; NADH; PA(20:0/18:0); Phosphate; Stearoyl-CoA; TG(20:0/18:0/i-16:0); Water

Reactions and transport
1. NADH + Dihydroxyacetone phosphate + Hydrogen Ion => NAD + Glycerol 3-phosphate; enzyme: Glycerol-3-phosphate dehydrogenase [NAD(+)], cytoplasmic (GPD1)
2. Eicosanoyl-CoA + Glycerol 3-phosphate => Coenzyme A + LPA(20:0/0:0); enzyme: Glycerol-3-phosphate acyltransferase 1, mitochondrial (GPAM)
3. LPA(20:0/0:0) + Stearoyl-CoA => Coenzyme A + PA(20:0/18:0); enzyme: 1-acyl-sn-glycerol-3-phosphate acyltransferase alpha (AGPAT1)
4. Water + PA(20:0/18:0) => DG(20:0/18:0/0:0) + Phosphate; enzyme: Phosphatidate phosphatase LPIN1 (LPIN1)
5. DG(20:0/18:0/0:0) + Isohexadecanoyl-CoA => Coenzyme A + TG(20:0/18:0/i-16:0); enzyme: Diacylglycerol O-acyltransferase 1 (DGAT1)

Linked pathways
Glycolysis via Dihydroxyacetone phosphate

References
PMID 18238778, PMID 21873652, PMID 16214399, PMID 8944226, PMID 24549054, PMID 7772607, PMID 14702039, PMID 17974005